GlycolysisGluconeogenesis in Saccharomyces cerevisiae S288C
Subsystem of iMM904 (hongzhonglu/Unified_Yeast_GEMs_Database), a genome-scale metabolic model of Saccharomyces cerevisiae S288C. It holds 22 reactions and 29 genes.

reaction | equation | compartment | EC | gene rule | PMID
enolase | D Glycerate 2 phosphate ⇌ H2O + Phosphoenolpyruvate | cytosol | 4.2.1.11 | ERR2 [YPL281C] or ENO1 [YGR254W] or ENO2 [YHR174W] or ERR1 [YOR393W] or ERR3 [YMR323W] | -
pyruvate kinase | ADP + H + Phosphoenolpyruvate → ATP + Pyruvate | cytosol | 2.7.1.40 | CDC19 [YAL038W] or PYK2 [YOR347C] | -
D Fructose 1 phosphate D glyceraldehyde 3 phosphate lyase | D Fructose 1 phosphate ⇌ Dihydroxyacetone phosphate + D Glyceraldehyde | cytosol | 4.1.2.13 | FBA1 [YKL060C] | -
fructose bisphosphate aldolase | D Fructose 1 6 bisphosphate ⇌ Dihydroxyacetone phosphate + Glyceraldehyde 3 phosphate | cytosol | 4.1.2.13 | FBA1 [YKL060C] | -
Sedoheptulose 1 7 bisphosphate D glyceraldehyde 3 phosphate lyase | Sedoheptulose 1 7 bisphosphate ⇌ Dihydroxyacetone phosphate + D Erythrose 4 phosphate | cytosol | 4.1.2.13 | FBA1 [YKL060C] | -
triose phosphate isomerase | Dihydroxyacetone phosphate ⇌ Glyceraldehyde 3 phosphate | cytosol | 5.3.1.1 | TPI1 [YDR050C] | -
glyceraldehyde 3 phosphate dehydrogenase | Glyceraldehyde 3 phosphate + NAD+ + Phosphate ⇌ 3 Phospho D glyceroyl phosphate + H + Nicotinamide adenine dinucleotide reduced | cytosol | 1.2.1.12 | TDH1 [YJL052W] or TDH2 [YJR009C] or TDH3 [YGR192C] | -
Diphosphoglyceromutase | 3 Phospho D glyceroyl phosphate ⇌ 2 3 Disphospho D glycerate + H | cytosol | 5.4.2.4 | GPM1 [YKL152C] | -
phosphoglycerate kinase | 3 Phospho D glycerate + ATP ⇌ 3 Phospho D glyceroyl phosphate + ADP | cytosol | 2.7.2.3 | PGK1 [YCR012W] | -
Glucokinase | ATP + D Glucose → ADP + beta D glucose 6 phosphate + H | cytosol | 2.7.1.2 | GLK1 [YCL040W] | -
Glucose 6 phosphate isomerase | D Glucose 6 phosphate ⇌ beta D glucose 6 phosphate | cytosol | 5.3.1.9 | PGI1 [YBR196C] | -
Glucose 6 phosphate isomerase | beta D glucose 6 phosphate ⇌ D Fructose 6 phosphate | cytosol | 5.3.1.9 | PGI1 [YBR196C] | -
phosphofructokinase | ATP + D Fructose 6 phosphate → ADP + D Fructose 1 6 bisphosphate + H | cytosol | 2.7.1.11 | PFK1 [YGR240C] and PFK2 [YMR205C] | -
glucose 6 phosphate isomerase | D Glucose 6 phosphate ⇌ D Fructose 6 phosphate | cytosol | 5.3.1.9 | PGI1 [YBR196C] | -
hexokinase D glucoseATP | ATP + D Glucose → ADP + D Glucose 6 phosphate + H | cytosol | 2.7.1.1 | HXK1 [YFR053C] or HXK2 [YGL253W] or GLK1 [YCL040W] | -
hexokinase D mannoseATP | ATP + D Mannose → ADP + H + D Mannose 6 phosphate | cytosol | 2.7.1.7 | HXK1 [YFR053C] or HXK2 [YGL253W] | -
hexokinase D fructoseATP | ATP + D Fructose → ADP + D Fructose 6 phosphate + H | cytosol | 2.7.1.1 | HXK1 [YFR053C] or HXK2 [YGL253W] | -
pyruvate dehydrogenase dihydrolipoamide dehydrogenase | Dihydrolipoamide + NAD+ → H + Lipoamide + Nicotinamide adenine dinucleotide reduced | mitochondria | 1.8.1.4 | KGD1 [YIL125W] and KGD2 [YDR148C] and LPD1 [YFL018C] | -
pyruvate dehydrogenase | CoA + NAD+ + Pyruvate → Acetyl CoA + CO2 + Nicotinamide adenine dinucleotide reduced | mitochondria | 1.2.4.1 | (PDB1 [YBR221C] and PDA1 [YER178W]) and LAT1 [YNL071W] and LPD1 [YFL018C] and PDX1 [YGR193C] | -
Phosphofructokinase | ATP + D Tagatose 6 phosphate → ADP + H + D Tagatose 1 6 biphosphate | cytosol | 2.7.1.11 | PFK1 [YGR240C] and PFK2 [YMR205C] | -
phosphofructokinase s7p | ATP + Sedoheptulose 7 phosphate → ADP + H + Sedoheptulose 1 7 bisphosphate | cytosol | 2.7.1.11 | PFK1 [YGR240C] and PFK2 [YMR205C] | -
phosphoglycerate mutase | D Glycerate 2 phosphate ⇌ 3 Phospho D glycerate | cytosol | 5.4.2.1 | GPM1 [YKL152C] or GPM2 [YDL021W] or GPM3 [YOL056W] | -